Folate metabolism in Enterococcus faecium 7330381 1
Subsystem of AGORA2 Enterococcus faecium 7330381 1, a genome-scale metabolic model of Enterococcus faecium 7330381 1, version 2.01. It holds 11 reactions and 12 genes.

reaction | equation | compartment | EC | gene rule | PMID
DAPMDH: Meso-diaminopimelate D-dehydrogenase | meso-2,6-Diaminoheptanedioate + H2O + NADP+ <=> H+ + L-2-Amino-6-oxopimelate + NADPH + Ammonium | cytosol | 1.4.1.16 | 1157419.3.673.peg | -
DHFS: dihydrofolate synthase | ATP + Dihydropteroate + L-glutamate => ADP + 7,8-Dihydrofolate + H+ + phosphate | cytosol | 6.3.2.12 | 1157419.3.1407_11_19.peg | -
DHFOR2: dihydrofolate reductase | 7,8-Dihydrofolate + NADP+ <=> Folate + NADPH | cytosol | 1.5.1.3 | SE5_RS14520 or SE5_RS11705 or SE5_RS08510 | -
DHFR: Dihydrofolate Reductase | 7,8-Dihydrofolate + H+ + NADPH <=> NADP+ + 5,6,7,8-Tetrahydrofolate | cytosol | 1.5.1.3 | 1157419.3.1120_12.peg or 1157419.3.1731_12.peg or 1157419.3.2334_12.peg | -
FPGS_tm: TetrahydrofolateL-glutamate gamma-ligase (ADP-forming) | ATP + L-glutamate + 5,6,7,8-Tetrahydrofolate => ADP + H+ + phosphate + Tetrahydrofolyl-[Glu](2) | cytosol | 6.3.2.17 | 1157419.3.1407_11_19.peg | -
FTHFL: Formate-Tetrahydrofolate Ligase | ATP + Formate + 5,6,7,8-Tetrahydrofolate => 10-Formyltetrahydrofolate + ADP + phosphate | cytosol | 6.3.2.17 | SE5_RS12765 | -
FPGS7: Folylpolyglutamate Synthetase (10Fthf) | 10-Formyltetrahydrofolate + ATP + 4 L-glutamate => 10-formyltetrahydrofolate-[Glu](5) + ADP + 3 H2O + H+ + phosphate | cytosol | 6.3.2.17 | SE5_RS10040 and SE5_RS10040 | -
MTHFC: Methenyltetrahydrofolate Cyclohydrolase | H2O + 5,10-Methenyltetrahydrofolate <=> 10-Formyltetrahydrofolate + H+ | cytosol | 3.5.4.9 | SE5_RS12765 or (SE5_RS10445 and SE5_RS10445) | -
FTHFCL: 5-Formethyltetrahydrofolate Cyclo-Ligase | 5-formyltetrahydrofolate(2-) + ATP => ADP + 5,10-Methenyltetrahydrofolate + phosphate | cytosol | 6.3.3.2 | SE5_RS14495 | -
MTHFD: Methylenetetrahydrofolate Dehydrogenase (NADP) | 5,10-Methylenetetrahydrofolate + NADP+ <=> 5,10-Methenyltetrahydrofolate + NADPH | cytosol | 1.5.1.5 | SE5_RS10445 and SE5_RS10445 | -
METFR: methylenetetrahydrofolate reductase NADPH2 | 5-Methyltetrahydrofolate + NADP+ <=> 2 H+ + 5,10-Methylenetetrahydrofolate + NADPH | cytosol | 1.5.1.20 | - | -

Genes: 1157419.3.673.peg, SE5_RS14520, SE5_RS11705, SE5_RS08510, 1157419.3.1120_12.peg, 1157419.3.1731_12.peg, 1157419.3.2334_12.peg, 1157419.3.1407_11_19.peg, SE5_RS10040, SE5_RS14495, SE5_RS12765, SE5_RS10445